Carotenoid biosynthesis in Acidithiobacillus caldus
Subsystem of Acidithiobacillus_caldus_ac_classic_2_SEED_model (wupeng1998/Acidithiobacillus-Ameehan), a genome-scale metabolic model of Acidithiobacillus caldus. It holds 3 reactions and 1 gene.
The model file names no subsystems; reactions are grouped by the subsystem or pathway that their identifiers have in BiGG, VMH, KEGG or MetaCyc, so a group may be only a fragment of its pathway.

1. Geranylgeranyl diphosphate geranylgeranyl diphosphate geranylgeranyltransferase (rxn01489_c0), EC 2.5.1.32, 2.5.1.99
   2 Geranylgeranyl diphosphate => PPi + H+ + Prephytoene diphosphate  (cytosol_0)
   Genes: fig|6666666.949559.peg.1781

2. prephytoene diphosphate geranylgeranyl diphosphate geranylgeranyltransferase (rxn02945_c0), EC 2.5.1.32
   Prephytoene diphosphate => PPi + H+ + 15-cis-Phytoene  (cytosol_0)
   Genes: fig|6666666.949559.peg.1781

3. prephytoene diphosphate geranylgeranyl diphosphate geranylgeranyltransferase (rxn05031_c0), EC 2.5.1.32
   Prephytoene diphosphate => PPi + H+ + Phytoene  (cytosol_0)
   Genes: fig|6666666.949559.peg.1781